AGORA 1.03 Lactobacillus casei ATCC 334: genome-scale metabolic model of Lactobacillus casei ATCC 334
AGORA reconstructs the metabolism of human gut microbes semi-automatically (Magnusdottir et al. 2017, PMID 27893703).

The model has 1020 reactions, 947 metabolites and 660 genes. Metabolites by compartment: cytosol 809, extracellular space 138.

Subsystems (reactions, genes):
- Transport, extracellular: 149, 138
- Exchange/demand reaction: 146, 119
- Glycerophospholipid metabolism: 101, 18
- Fatty acid synthesis: 91, 8
- Nucleotide interconversion: 62, 29
- Cell wall biosynthesis: 43, 26
- Glycolysis/gluconeogenesis: 31, 33
- Pyrimidine synthesis: 25, 14
- Starch and sucrose metabolism: 20, 12
- Pentose phosphate pathway: 20, 24
- Peptide metabolism: 18, 2
- Valine, leucine, and isoleucine metabolism: 17, 9
- Pyruvate metabolism: 17, 22
- Glycine, serine, alanine, and threonine metabolism: 14, 13
- Methionine and cysteine metabolism: 12, 11
- Histidine metabolism: 12, 13
- Purine catabolism: 11, 7
- Purine synthesis: 11, 13
- Folate metabolism: 11, 6
- Tryptophan metabolism: 10, 8
- Arginine and proline metabolism: 9, 9
- Galactose metabolism: 9, 8
- Fatty acid oxidation: 9, 5
- Alanine and aspartate metabolism: 9, 12
- Plant polysaccharide degradation: 9, 5
- NAD metabolism: 9, 7
- Lysine metabolism: 8, 7
- CoA synthesis: 8, 6
- Aminosugar metabolism: 7, 9
- Vitamin B6 metabolism: 6, 3
- Citric acid cycle: 6, 8
- Pyrimidine catabolism: 6, 5
- Fructose and mannose metabolism: 6, 6
- Glutamate metabolism: 6, 7
- Reactions with no subsystem: 5, 14
- Terpenoid backbone biosynthesis: 5, 5
- Squalene and cholesterol synthesis: 5, 5
- Vitamin B2 metabolism: 5, 7
- Pentose and glucuronate interconversions: 4, 4
- Butanoate metabolism: 4, 3
- Nucleotide salvage pathway: 4, 3
- Vitamin B12 metabolism: 4, 2
- Cholesterol metabolism: 4, 4
- Glyoxylate and dicarboxylate metabolism: 4, 3
- Thiamine metabolism: 4, 6
- Urea cycle: 3, 3
- Phenylalanine metabolism: 3, 6
- Inositol phosphate metabolism: 3, 1
- Propanoate metabolism: 3, 4
- Benzoate degradation: 2, 3
- Ubiquinone and other terpenoid-quinone biosynthesis: 2, 1
- Glutathione metabolism: 2, 3
- Biotin metabolism: 2, 3
- Bile acid metabolism: 2, 0
- Tetrahydrobiopterin metabolism: 2, 1
- Nucleotide sugar metabolism: 2, 4
- Lipopolysaccharide biosynthesis: 2, 2
- Others: 2, 1
- ROS detoxification: 2, 3
- Tropane, piperidine and pyridine alkaloid biosynthesis: 1, 0
- Ascorbate and aldarate metabolism: 1, 1
- Nitrogen metabolism: 1, 0
- Heme synthesis: 1, 1
- tRNA Charging: 1, 1
- Miscellaneous: 1, 1
- Biosynthesis of siderophore group nonribosomal peptides: 1, 1
- Unassigned: 1, 3
- Oxidative phosphorylation: 1, 1
- Lipoate metabolism: 1, 2
- Sulfur metabolism: 1, 2
- Tyrosine metabolism: 1, 2

Biomass reaction biomass525: 0.0078094 acyl carrier protein + 0.092476 Peptidoglycan polymer (n subunits) + 0.50006 L-alanine + 0.0078094 S-Adenosyl-L-methionine + 0.28827 L-argininium(1+) + 0.23468 L-asparagine + 0.23468 L-aspartate(1-) + 40.1701 ATP + 0.0078094 calcium(2+) + 0.0078094 Chloride + 0.0078094 Coenzyme A + 0.0078094 Co2+ + 0.12988 CTP + 0.0078094 Cu2+ + 0.08898 L-cysteine + 0.011747 dATP + 0.011747 dCTP + 0.011747 dGTP + DNA replication + 0.011747 dTTP + 0.0078094 Flavin adenine dinucleotide oxidized + 0.0078094 Fe2+ + 0.0078094 Fe3+ + 0.25601 L-glutamine + 0.25601 L-glutamate(1-) + 0.5958 Glycine + 0.2091 GTP + 34.7965 Water + 0.092623 L-histidine + 0.28255 L-isoleucine + 0.0078094 potassium + 0.43866 L-leucine + 0.33355 L-lysinium(1+) + 0.14934 L-methionine + 0.0078094 magnesium + 0.0078094 Mn2+ + 0.0078094 Nicotinamide adenine dinucleotide + 0.0078094 Nicotinamide adenine dinucleotide phosphate + 0.18056 L-phenylalanine + 0.21543 L-proline + Protein biosynthesis + 0.0078094 Pyridoxal 5-phosphate + 0.0078094 Riboflavin + RNA transcription + 0.2097 L-serine + 0.0078094 sulfate + 0.24665 L-threonine + 0.055157 L-tryptophan + 0.13425 L-tyrosine + 0.092476 Undecaprenyl diphosphate + 0.14027 UTP + 0.4116 L-valine + 0.0078094 Zinc => 0.092476 Peptidoglycan polymer (n-1 subunits) + 40 ADP + 0.0078094 apoprotein + Produced biomass + 40 proton + 39.9922 hydrogenphosphate + 0.6024 Diphosphate